One subsystem of AGORA 1.03 Escherichia sp. 4_1_40B, a genome-scale metabolic model of Escherichia sp. 4_1_40B: 25 reactions and 28 genes.

1. 3-hydroxycinnamate hydroxylase, EC 1.14.13.127
   3-hydroxycinnamic acid + proton + Nicotinamide adenine dinucleotide - reduced + O2 => 2,3-dihydroxicinnamic acid + Water + Nicotinamide adenine dinucleotide  (cytosol)
   Genes: 457401.3.peg.2319

2. 3-(3-hydroxy-phenyl)propionate hydroxylase, EC 1.14.13.127
   3-(3-hydroxy-phenyl)propionate + proton + Nicotinamide adenine dinucleotide - reduced + O2 => 3-(2,3-Dihydroxyphenyl)propanoate + Water + Nicotinamide adenine dinucleotide  (cytosol)
   Genes: 457401.3.peg.2319

3. Cinnamate dioxygenase, EC 1.14.12.19
   trans-Cinnamate + proton + Nicotinamide adenine dinucleotide - reduced + O2 => cis-3-(3-carboxyethenyl)-3,5-cyclohexadiene-1,2-diol + Nicotinamide adenine dinucleotide  (cytosol)
   Genes: 457401.3.peg.855 and 457401.3.peg.856

4. 2,3-dihydroxycinnamate dehydrogenase, EC 1.3.1.87
   cis-3-(3-carboxyethenyl)-3,5-cyclohexadiene-1,2-diol + Nicotinamide adenine dinucleotide => 2,3-dihydroxicinnamic acid + proton + Nicotinamide adenine dinucleotide - reduced  (cytosol)
   Genes: 457401.3.peg.853

5. 3-deoxy-D-arabino-heptulosonate 7-phosphate synthetase, EC 2.5.1.54
   D-Erythrose 4-phosphate + Water + Phosphoenolpyruvate => 2-Dehydro-3-deoxy-D-arabino-heptonate 7-phosphate + hydrogenphosphate  (cytosol)
   Genes: 457401.3.peg.1767 or 457401.3.peg.2933 or 457401.3.peg.355

6. 3-dehydroquinate synthase, EC 4.2.3.4
   2-Dehydro-3-deoxy-D-arabino-heptonate 7-phosphate => 3-Dehydroquinate + hydrogenphosphate  (cytosol)
   Genes: 457401.3.peg.4317

7. 3-dehydroquinate dehydratase, irreversible, EC 4.2.1.10
   3-Dehydroquinate => 3-Dehydroshikimate + Water  (cytosol)
   Genes: 457401.3.peg.367

8. shikimate dehydrogenase, EC 1.1.1.25, 1.1.1.282
   3-Dehydroshikimate + proton + Nicotinamide adenine dinucleotide phosphate - reduced <=> Nicotinamide adenine dinucleotide phosphate + Shikimate  (cytosol)
   Genes: 457401.3.peg.368 or 457401.3.peg.4423

9. shikimate kinase, EC 2.7.1.71
   ATP + Shikimate => ADP + proton + Shikimate 5-phosphate  (cytosol)
   Genes: 457401.3.peg.2282 or 457401.3.peg.4316

10. 3-phosphoshikimate 1-carboxyvinyltransferase, EC 2.5.1.19
   Phosphoenolpyruvate + Shikimate 5-phosphate <=> 5-O-(1-Carboxyvinyl)-3-phosphoshikimate + hydrogenphosphate  (cytosol)
   Genes: 457401.3.peg.1290

11. chorismate synthase, EC 4.2.3.5
   5-O-(1-Carboxyvinyl)-3-phosphoshikimate => chorismate + hydrogenphosphate  (cytosol)
   Genes: 457401.3.peg.1545

12. chorismate mutase, EC 5.4.99.5
   chorismate => Prephenate  (cytosol)
   Genes: 457401.3.peg.2934 or 457401.3.peg.2935

13. L-arogenate:2-oxoglutarate aminotransferase
   L-Arogenate + Oxaloacetate <=> L-aspartate(1-) + Prephenate  (cytosol)
   Genes: 457401.3.peg.1269 or 457401.3.peg.3327

14. prephenate dehydratase, EC 4.2.1.51, 4.2.1.91
   proton + Prephenate => carbon dioxide + Water + keto-phenylpyruvate  (cytosol)
   Genes: 457401.3.peg.2935

15. Phenylalanine Transaminase, EC 2.6.1.1, 2.6.1.5, 2.6.1.57
   2-Oxoglutarate + L-phenylalanine <=> L-glutamate(1-) + keto-phenylpyruvate  (cytosol)
   Genes: 457401.3.peg.2478

16. Phenylpyruvate:Oxygen Oxidoreductase (Hydroxylating, Decarboxylating), EC 1.13.11.27
   O2 + keto-phenylpyruvate => 2-Hydroxyphenylacetate + carbon dioxide  (cytosol)
   Genes: 457401.3.peg.3861

17. 2-hydroxy-6-ketonona-2,4-dienedioic acid hydrolase, EC 3.7.1.14
   Water + 2-Hydroxy-6-oxonona-2,4-diene-1,9-dioate => proton + 2-Oxopent-4-enoate + Succinate  (cytosol)
   Genes: 457401.3.peg.2317

18. 2-oxopent-4-enoate hydratase, EC 4.2.1.80
   Water + 2-Oxopent-4-enoate => 4-Hydroxy-2-oxopentanoate  (cytosol)
   Genes: 457401.3.peg.2316

19. 4-hydroxy-2-oxopentanoate aldolase, EC 4.1.2, 4.1.2.n4, 4.1.3.39
   4-Hydroxy-2-oxopentanoate => acetaldehyde + pyruvate  (cytosol)
   Genes: 457401.3.peg.2314

20. 2-hydroxy-6-ketononotrienedioate hydrolase, EC 3.7.1.14
   Water + 2-hydroxy-6-ketononatrienedioate => Fumarate + proton + 2-Oxopent-4-enoate  (cytosol)
   Genes: 457401.3.peg.2317

21. Melilotate 3-monooxygenase
   proton + Melilotate + Nicotinamide adenine dinucleotide - reduced + O2 => 3-(2,3-Dihydroxyphenyl)propanoate + Water + Nicotinamide adenine dinucleotide  (cytosol)
   Genes: 457401.3.peg.2319

22. Phenylpropanoate Dioxygenase, EC 1.14.12.19
   proton + Nicotinamide adenine dinucleotide - reduced + O2 + Phenylpropanoate => cis-3-(3-carboxyethyl)-3,5-cyclohexadiene-1,2-diol + Nicotinamide adenine dinucleotide  (cytosol)
   Genes: 457401.3.peg.852 and 457401.3.peg.854 and 457401.3.peg.855 and 457401.3.peg.856

23. 2,3-dihydroxyphenylpropionate dehydrogenase, EC 1.3.1.87
   cis-3-(3-carboxyethyl)-3,5-cyclohexadiene-1,2-diol + Nicotinamide adenine dinucleotide => 3-(2,3-Dihydroxyphenyl)propanoate + proton + Nicotinamide adenine dinucleotide - reduced  (cytosol)
   Genes: 457401.3.peg.853

24. Phenylacetaldehyde:NAD+ Oxidoreductase Phenylalanine Metabolism Styrene Degradation
   Water + Nicotinamide adenine dinucleotide + phenylacetaldehyde => 2 proton + Nicotinamide adenine dinucleotide - reduced + phenylacetate  (cytosol)
   Genes: 457401.3.peg.652

25. Phenylacetate Coenzyme A Ligase, EC 6.2.1.30
   ATP + Coenzyme A + phenylacetate => AMP + phenylacetyl-CoA(4-) + Diphosphate  (cytosol)
   Genes: 457401.3.peg.639

Subsystem: Phenylalanine metabolism